One subsystem of blankName (saracardoso/Metabolic_Models), a genome-scale metabolic model of Homo sapiens: 6 reactions and 7 genes.

reaction | equation | compartment | EC | gene rule | PMID
Lecithin Retinol Acyltransferase | PC-LD pool + retinol → 2-lysolecithin pool + retinyl-ester | cytosol | - | LRAT | 14596594, 1503811, 15474300 Closed in the default model.
Lecithin Retinol Acyltransferase (11-Cis) | 11-cis-retinol + PC-LD pool → 2-lysolecithin pool + retinyl-ester | cytosol | 1.14.14.1 | - | 1503811
Lecithin Retinol Acyltransferase (9-Cis) | 9-cis-retinol + PC-LD pool → 2-lysolecithin pool + Fatty Acid 9-Cis-Retinol | cytosol | 5.4.99.7 | - | 1503811 Closed in the default model.
Retinol Dehydrogenase (9-Cis, NADPH) | 9-cis-retinol + NADP+ → 9-cis-retinal + H+ + NADPH | cytosol | 1.1.1.105 | RDH11 or RDH8 or RDH12 or RDH13 or SDR16C5 or RDH14 | 12226107, 12372410, 12435598, 1503811, 15258582, 15322982 Closed in the default model.
RE1906C | 9-cis-retinal + H+ + NADPH + O2 → 4-OH-retinal + H2O + NADP+ | cytosol | 2.5.1.18 | - | 9647871 Closed in the default model.
RE1905C | 11-cis-retinal + H+ + NADPH + O2 → 4-OH-9-cis-retinal + H2O + NADP+ | cytosol | 2.5.1.18 | - | 9647871 Closed in the default model.

Genes: LRAT, RDH11, RDH8, RDH12, RDH13, SDR16C5, RDH14

Subsystem: Vitamin A metabolism